AGORA2 Escherichia coli KTE62: Pentose phosphate pathway
Organism: Escherichia coli KTE62
30 reactions and 45 genes.

1. 5-dehydro-D-gluconate reductase, EC 1.1.1.69
   5-Dehydro-D-gluconate + H+ + NADPH <-> D-gluconate + NADP+  (cytosol)

2. Gluconate dehydratase, EC 4.2.1.39
   D-gluconate -> 2-Dehydro-3-deoxy-D-gluconate + H2O  (cytosol)
   Genes: WP_001044501.1 or WP_001273755.1

3. gluconokinase, EC 2.7.1.12
   ATP + D-gluconate -> 6-Phospho-D-gluconate + ADP + H+  (cytosol)
   Genes: (WP_000108320.1 or A1SW_RS02345) or (WP_000108320.1 or A1SW_RS02345)

4. 6-phosphogluconate dehydratase, EC 4.2.1.12
   6-Phospho-D-gluconate -> 2-Dehydro-3-deoxy-D-gluconate 6-phosphate + H2O  (cytosol)
   Genes: 1182669.3.2644_2.peg

5. 2-dehydro-3-deoxy-phosphogluconate aldolase, EC 4.1.2.14
   2-Dehydro-3-deoxy-D-gluconate 6-phosphate -> Glyceraldehyde 3-phosphate + Pyruvate  (cytosol)

6. 2-Deoxy-D-ribose-5-phosphate acetaldehyde-lyase, EC 4.1.2.4
   2-deoxy-D-ribose 5-phosphate(2-) <-> Acetaldehyde + Glyceraldehyde 3-phosphate  (cytosol)
   Genes: A1SW_RS21140

7. Transaldolase, EC 2.2.1.2
   Glyceraldehyde 3-phosphate + Sedoheptulose 7-phosphate <-> D-Erythrose 4-phosphate + D-Fructose 6-phosphate  (cytosol)
   Genes: 1182669.3.3320_41.peg or 1182669.3.629_41.peg

8. Sedoheptulose 1,7-bisphosphate D-glyceraldehyde-3-phosphate-lyase, EC 4.1.2.13
   Sedoheptulose 1,7-bisphosphate <-> Dihydroxyacetone phosphate + D-Erythrose 4-phosphate  (cytosol)
   Genes: A1SW_RS05260 or A1SW_RS10285 or WP_000440772.1

9. Transketolase, EC 2.2.1.1
   D-Erythrose 4-phosphate + D-xylulose 5-phosphate(2-) <-> D-Fructose 6-phosphate + Glyceraldehyde 3-phosphate  (cytosol)
   Genes: 1182669.3.3321_42.peg or 1182669.3.3976_42.peg or 1182669.3.4996_42.peg

10. D-xylulose-5-phosphate:thiamin diphosphate glycolaldehydetransferase
   H+ + Thiamine diphosphate + D-xylulose 5-phosphate(2-) <-> alpha,beta-Dihydroxyethyl-ThDP + Glyceraldehyde 3-phosphate  (cytosol)
   Genes: WP_000006815.1

11. Transketolase, EC 2.2.1.1
   alpha-D-Ribose 5-phosphate + D-xylulose 5-phosphate(2-) <-> Glyceraldehyde 3-phosphate + Sedoheptulose 7-phosphate  (cytosol)
   Genes: 1182669.3.3321_42.peg or 1182669.3.3976_42.peg or 1182669.3.4996_42.peg

12. ATPSedoheptulose 7-phosphate 1-phosphotransferase, EC 2.7.1.11
   ATP + Sedoheptulose 7-phosphate -> ADP + H+ + Sedoheptulose 1,7-bisphosphate  (cytosol)
   Genes: A1SW_RS07450

13. Phosphogluconate Dehydrogenase, EC 1.1.1.351, 1.1.1.44
   6-Phospho-D-gluconate + NADP+ -> CO2 + NADPH + D-ribulose 5-phosphate(2-)  (cytosol)
   Genes: 1182669.3.2855_18.peg

14. Ribulose 5-Phosphate 3-Epimerase, EC 5.1.3.1
   D-ribulose 5-phosphate(2-) <-> D-xylulose 5-phosphate(2-)  (cytosol)
   Genes: (WP_000816280.1 or A1SW_RS02625) or (WP_001100791.1 or A1SW_RS10575)

15. Ribose-5-Phosphate Isomerase, EC 5.3.1.6
   alpha-D-Ribose 5-phosphate <-> D-ribulose 5-phosphate(2-)  (cytosol)

16. Deoxyribokinase, EC 2.7.1.15
   ATP + 2-deoxy-D-ribose -> 2-deoxy-D-ribose 5-phosphate(2-) + ADP + H+  (cytosol)
   Genes: WP_001361088.1 or A1SW_RS22020 or A1SW_RS00745 or WP_000350265.1 or WP_001363089.1

17. 2-Deoxy-D-Ribose 1-Phosphate 1, 5-Phosphomutase Ec:5.4.2.7
   2-Deoxy-D-ribose 1-phosphate <-> 2-deoxy-D-ribose 5-phosphate(2-)  (cytosol)
   Genes: (WP_000816460.1 or WP_000090651.1 or A1SW_RS21130) or A1SW_RS22670

18. glucose 6-phosphate dehydrogenase
   D-Glucose 6-phosphate + NADP+ -> 6-phospho-D-glucono-1,5-lactone + H+ + NADPH  (cytosol)
   Genes: A1SW_RS11575 or WP_000301724.1

19. 6-Phosphogluconolactonase, EC 3.1.1.31
   6-phospho-D-glucono-1,5-lactone + H2O -> 6-Phospho-D-gluconate + H+  (cytosol)
   Genes: 1182669.3.1400_32.peg

20. Glucose dehydrogenase (ubiquinone-8 as acceptor), periplasmatic
   D-glucose [periplasm] + H2O [periplasm] + Ubiquinone-8 [cytosol] -> D-gluconate [periplasm] + H+ [periplasm] + Ubiquinol-8 [cytosol]

21. beta-D-Glucose:quinone 1-oxoreductase (menaquinone)
   beta D-glucose + Menaquinone 8 <-> Gluconolactone + Menaquinol 8  (cytosol)
   Genes: 1182669.3.752_17.peg

22. beta-D-Glucose:quinone 1-oxoreductase (ubiquinone), irreversible
   beta D-glucose + Ubiquinone-8 -> Gluconolactone + Ubiquinol-8  (cytosol)
   Genes: 1182669.3.752_17.peg

23. ATP:Sedoheptulose 1-Phosphotransferase, EC 2.7.1.3
   Sedoheptulose + ATP <-> Sedoheptulose 1-phosphate + ADP + H+  (cytosol)
   Genes: A1SW_RS00180

24. L-idonate 5-dehydrogenase, EC 1.1.1.264
   5-Dehydro-D-gluconate + H+ + NADH <-> L-Idonate + NAD+  (cytosol)

25. Phosphopentomutase, EC 5.4.2.-, 5.4.2.2, 5.4.2.7
   alpha-D-Ribose 1-phosphate <-> alpha-D-Ribose 5-phosphate  (cytosol)
   Genes: (WP_000816460.1 or WP_000090651.1 or A1SW_RS21130) or (A1SW_RS13630 or WP_000775761.1) or A1SW_RS22670

26. Phosphoribosylpyrophosphate Synthetase, EC 2.7.6.1
   ATP + alpha-D-Ribose 5-phosphate <-> AMP + H+ + 5-Phospho-alpha-D-ribose 1-diphosphate  (cytosol)
   Genes: (WP_001298109.1 or A1SW_RS14430) or WP_000226794.1

27. Ribokinase, EC 2.7.1.15
   ATP + D-ribose -> ADP + H+ + alpha-D-Ribose 5-phosphate  (cytosol)
   Genes: WP_001361088.1 or A1SW_RS22020 or WP_000350265.1 or WP_001363089.1 or A1SW_RS00745

28. D-Ribulokinase, EC 2.7.1.47
   ATP + D-ribulose -> ADP + H+ + D-ribulose 5-phosphate(2-)  (cytosol)
   Genes: (WP_000951841.1 or A1SW_RS20725) or (A1SW_RS10250 or WP_001195614.1)

29. L-ribulokinase (L-ribulose), EC 2.7.1.16
   ATP + L-Ribulose -> ADP + H+ + L-Ribulose 5-phosphate  (cytosol)
   Genes: A1SW_RS20725 or WP_000951841.1

30. Xylulokinase, EC 2.7.1.17
   ATP + D-xylulose -> ADP + H+ + D-xylulose 5-phosphate(2-)  (cytosol)
   Genes: A1SW_RS01665

Genes: WP_001361088.1, A1SW_RS22020, A1SW_RS00745, WP_000350265.1, WP_001363089.1, A1SW_RS21140, 1182669.3.2644_2.peg, A1SW_RS05260, A1SW_RS10285, WP_000440772.1, A1SW_RS11575, WP_000301724.1, WP_001044501.1, WP_001273755.1, 1182669.3.2855_18.peg, WP_000108320.1, A1SW_RS02345, 1182669.3.752_17.peg, A1SW_RS00180, A1SW_RS07450, 1182669.3.1400_32.peg, WP_000816460.1, WP_000090651.1, A1SW_RS21130, A1SW_RS13630, WP_000775761.1, A1SW_RS22670, WP_001298109.1, A1SW_RS14430, WP_000226794.1, WP_000951841.1, A1SW_RS20725, A1SW_RS10250, WP_001195614.1, WP_000816280.1, A1SW_RS02625, WP_001100791.1, A1SW_RS10575, 1182669.3.3320_41.peg, 1182669.3.629_41.peg, WP_000006815.1, 1182669.3.3321_42.peg, 1182669.3.3976_42.peg, 1182669.3.4996_42.peg, A1SW_RS01665